Glycine, serine and threonine metabolism - Salmonella enterica subsp. enterica serovar Dublin
KEGG pathway sed00260
Organism: Salmonella enterica subsp. enterica serovar Dublin (Prokaryotes > Bacteria > Enterobacteria > Salmonella)
The steps and any description are KEGG's general ones. This genome's genes are matched to them by orthology.
Class: Metabolism > Amino acid metabolism

Serine is derived from 3-phospho-D-glycerate, an intermediate of glycolysis, and glycine is derived from serine. Threonine is an essential amino acid, which animals cannot synthesize. In bacteria and plants, threonine is derived from aspartate.

Threonine biosynthesis, aspartate => homoserine => threonine (module M00018, complete in this genome)
1) L-Aspartate => 4-Phospho-L-aspartate. ATP + L-Aspartate <=> ADP + 4-Phospho-L-aspartate (R00480, EC 2.7.2.4). Catalysed by aspartate kinase: lysC (SeD_A4614); bifunctional aspartokinase / homoserine dehydrogenase 1: thrA (SeD_A0002); bifunctional aspartokinase / homoserine dehydrogenase 2: metL (SeD_A4502).
2) 4-Phospho-L-aspartate => L-Aspartate 4-semialdehyde. L-Aspartate 4-semialdehyde + Orthophosphate + NADP+ <=> 4-Phospho-L-aspartate + NADPH + H+ (R02291, EC 1.2.1.11). Catalysed by aspartate-semialdehyde dehydrogenase: asd (SeD_A3909).
3) L-Aspartate 4-semialdehyde <=> L-Homoserine. L-Homoserine + NAD+ <=> L-Aspartate 4-semialdehyde + NADH + H+ (R01773, EC 1.1.1.3). Catalysed by bifunctional aspartokinase / homoserine dehydrogenase 1: thrA; bifunctional aspartokinase / homoserine dehydrogenase 2: metL. Alternatively: L-Homoserine + NADP+ <=> L-Aspartate 4-semialdehyde + NADPH + H+ (R01775, EC 1.1.1.3). Catalysed by bifunctional aspartokinase / homoserine dehydrogenase 1: thrA; bifunctional aspartokinase / homoserine dehydrogenase 2: metL.
4) L-Homoserine => O-Phospho-L-homoserine. ATP + L-Homoserine <=> ADP + O-Phospho-L-homoserine (R01771, EC 2.7.1.39). Catalysed by homoserine kinase: thrB (SeD_A0003).
5) O-Phospho-L-homoserine => L-Threonine. O-Phospho-L-homoserine + H2O <=> L-Threonine + Orthophosphate (R01466, EC 4.2.3.1). Catalysed by threonine synthase: thrC (SeD_A0004).

Serine biosynthesis, glycerate-3P => serine (module M00020, complete in this genome)
1) 3-Phospho-D-glycerate <=> 3-Phosphonooxypyruvate. 3-Phospho-D-glycerate + NAD+ <=> 3-Phosphonooxypyruvate + NADH + H+ (R01513, EC 1.1.1.95). Catalysed by D-3-phosphoglycerate dehydrogenase / 2-oxoglutarate reductase: serA (SeD_A3402).
2) 3-Phosphonooxypyruvate <=> O-Phospho-L-serine. O-Phospho-L-serine + 2-Oxoglutarate <=> 3-Phosphonooxypyruvate + L-Glutamate (R04173, EC 2.6.1.52). Catalysed by phosphoserine aminotransferase: serC (SeD_A1041).
3) O-Phospho-L-serine => L-Serine. O-Phospho-L-serine + H2O <=> L-Serine + Orthophosphate (R00582, EC 3.1.3.3). Catalysed by phosphoserine phosphatase: serB (SeD_A4990).

Glycine cleavage system (module M00621, complete in this genome)
1) Glycine + Lipoylprotein <=> [Protein]-S8-aminomethyldihydrolipoyllysine + CO2 (R03425, EC 1.4.4.2). Catalysed by glycine cleavage system P protein (glycine dehydrogenase): gcvP (SeD_A3390).
2) [Protein]-S8-aminomethyldihydrolipoyllysine + Tetrahydrofolate <=> Dihydrolipoylprotein + 5,10-Methylenetetrahydrofolate + Ammonia (R04125, EC 2.1.2.10). Catalysed by glycine cleavage system T protein (aminomethyltransferase): gcvT (SeD_A3392).
3) Dihydrolipoylprotein => Lipoylprotein. Dihydrolipoylprotein + NAD+ <=> Lipoylprotein + NADH + H+ (R03815, EC 1.8.1.4). Catalysed by dihydrolipoyl dehydrogenase: lpdA (SeD_A0167).
4) From the substrate of step 2: Glycine + Tetrahydrofolate => Ammonia + 5,10-Methylenetetrahydrofolate. Glycine + Tetrahydrofolate + NAD+ <=> 5,10-Methylenetetrahydrofolate + Ammonia + CO2 + NADH + H+ (R01221, EC 1.4.1.27). Catalysed by glycine cleavage system P protein (glycine dehydrogenase): gcvP; dihydrolipoyl dehydrogenase: lpdA; glycine cleavage system T protein (aminomethyltransferase): gcvT; glycine cleavage system H protein: gcvH (SeD_A3391).

Further reactions
* Glycine <=> L-Serine. 5,10-Methylenetetrahydrofolate + Glycine + H2O <=> Tetrahydrofolate + L-Serine (R00945, EC 2.1.2.1). Catalysed by glycine hydroxymethyltransferase: glyA (SeD_A4508), glyA (SeD_A2930).
* L-Serine => Pyruvate. L-Serine <=> Pyruvate + Ammonia (R00220, EC 4.3.1.17, 4.3.1.19). Catalysed by L-serine dehydratase: SeD_A3294, SeD_A2545, SeD_A1490, SeD_A3598; threonine dehydratase: ilvA (SeD_A4295), tdcB (SeD_A3602).
* L-Threonine <=> Glycine. L-Threonine <=> Glycine + Acetaldehyde (R00751, EC 4.1.2.48). Catalysed by threonine aldolase: ltaE (SeD_A1001).
* Glycine <=> L-2-Amino-3-oxobutanoic acid. Acetyl-CoA + Glycine <=> CoA + L-2-Amino-3-oxobutanoic acid (R00371, EC 2.3.1.29). Catalysed by glycine C-acetyltransferase: kbl (SeD_A4095).
* Glycine <=> L-Allothreonine. L-Allothreonine <=> Glycine + Acetaldehyde (R06171, EC 4.1.2.48). Catalysed by threonine aldolase: ltaE.
* L-Allothreonine => L-2-Amino-3-oxobutanoic acid. L-Allothreonine + NADP+ <=> L-2-Amino-3-oxobutanoic acid + NADPH + H+ (R10851, EC 1.1.1.381). Catalysed by 3-hydroxy acid dehydrogenase / malonic semialdehyde reductase: SeD_A1826.
* L-Threonine => 2-Oxobutanoate. L-Threonine <=> 2-Oxobutanoate + Ammonia (R00996, EC 4.3.1.19). Catalysed by threonine dehydratase: ilvA, tdcB.
* L-Threonine => L-2-Amino-3-oxobutanoic acid. L-Threonine + NAD+ <=> L-2-Amino-3-oxobutanoic acid + NADH + H+ (R01465, EC 1.1.1.103). Catalysed by threonine 3-dehydrogenase: tdh (SeD_A4094).
* L-Serine <=> D-Serine (R00589, EC 5.1.1.10). Catalysed by amino-acid racemase: SeD_A3347.
* D-Serine <=> Pyruvate. D-Serine <=> Pyruvate + Ammonia (R00221, EC 4.3.1.18). Catalysed by D-serine dehydratase: dsdA (SeD_A4190).
* L-Serine => Phosphatidylserine. CDP-diacylglycerol + L-Serine <=> CMP + Phosphatidylserine (R01800, EC 2.7.8.8). Catalysed by CDP-diacylglycerol---serine O-phosphatidyltransferase: pssA (SeD_A2980).
* L-Serine => L-Tryptophan. L-Serine + Indoleglycerol phosphate <=> L-Tryptophan + D-Glyceraldehyde 3-phosphate + H2O (R02722, EC 4.2.1.20). Catalysed by tryptophan synthase alpha chain: trpA (SeD_A1601); tryptophan synthase beta chain: trpB (SeD_A1602).
* D-Glycerate <=> Hydroxypyruvate. D-Glycerate + NAD+ <=> Hydroxypyruvate + NADH + H+ (R01388, EC 1.1.1.81). Catalysed by glyoxylate/hydroxypyruvate/2-ketogluconate reductase: SeD_A4029; glyoxylate/hydroxypyruvate reductase: SeD_A2239.
* D-Glycerate <=> Hydroxypyruvate. D-Glycerate + NADP+ <=> Hydroxypyruvate + NADPH + H+ (R01392, EC 1.1.1.79, 1.1.1.81). Catalysed by glyoxylate/hydroxypyruvate/2-ketogluconate reductase: SeD_A4029; glyoxylate/hydroxypyruvate reductase: SeD_A2239.
* D-Glycerate => 2-Phospho-D-glycerate. D-Glycerate + ATP <=> 2-Phospho-D-glycerate + ADP (R08572, EC 2.7.1.165). Catalysed by glycerate 2-kinase: SeD_A3279, SeD_A2858, SeD_A0573.
* 2-Phospho-D-glycerate <=> 3-Phospho-D-glycerate (R01518, EC 5.4.2.11, 5.4.2.12). Catalysed by 2,3-bisphosphoglycerate-dependent phosphoglycerate mutase: gpmA (SeD_A0867); 2,3-bisphosphoglycerate-independent phosphoglycerate mutase: gpmI (SeD_A4090); 2,3-bisphosphoglycerate-dependent phosphoglycerate mutase: SeD_A4997.

Compounds on the reference map, across all species
CO2; Ammonia; Pyruvate; Glycine; Glyoxylate; L-Aspartate; L-Serine; L-Tryptophan; L-Cysteine; Tetrahydrofolate; 2-Oxobutanoate; Choline; 5,10-Methylenetetrahydrofolate; Hydroxypyruvate; L-Threonine; 3-Phospho-D-glycerate; Sarcosine; D-Glycerate; L-Homoserine; Creatine; 5-Aminolevulinate; L-Aspartate 4-semialdehyde; Methylglyoxal; Betaine aldehyde; Guanidinoacetate; 2-Phospho-D-glycerate; Betaine; D-Serine; 1,3-Diaminopropane; O-Phospho-L-serine; N,N-Dimethylglycine; O-Phospho-L-homoserine; [Protein]-S8-aminomethyldihydrolipoyllysine; Aminoacetone; Lipoylprotein; L-Cystathionine; Phosphatidylserine; Dihydrolipoylprotein; 4-Phospho-L-aspartate; (R)-1-Aminopropan-2-ol; 3-Phosphonooxypyruvate; L-2,4-Diaminobutanoate; L-2-Amino-3-oxobutanoic acid; L-Allothreonine; Ectoine; N(gamma)-Acetyldiaminobutyrate; 5-Hydroxyectoine; N(alpha)-Acetyl-L-2,4-diaminobutyrate

Modules complete in this genome
* Serine biosynthesis, glycerate-3P => serine (M00020)
* Threonine biosynthesis, aspartate => homoserine => threonine (M00018)
* Glycine cleavage system (M00621)

Related pathways
* Glycolysis / Gluconeogenesis; Citrate cycle (TCA cycle); Purine metabolism; Alanine, aspartate and glutamate metabolism; Cysteine and methionine metabolism; Valine, leucine and isoleucine biosynthesis; Lysine biosynthesis; Arginine and proline metabolism; Cyanoamino acid metabolism; D-Amino acid metabolism; Glycerophospholipid metabolism; Sphingolipid metabolism; Pyruvate metabolism; Glyoxylate and dicarboxylate metabolism; Propanoate metabolism; Methane metabolism; Porphyrin metabolism; Sulfur metabolism
